Pathway: Nitrogen cycle - Acinetobacter bereziniae
KEGG pathway aber01310
Organism: Acinetobacter bereziniae (Prokaryotes > Bacteria > other Gammaproteobacteria > Acinetobacter)
Derived from the reference map by orthology, which does not show that the pathway is active here.
Class: Pathway map

Assimilatory nitrate reduction, nitrate => ammonia (module M00531, partly present)
(1) Nitrate => Nitrite. Nitrite + Acceptor + H2O <=> Nitrate + Reduced acceptor (R00798, EC 1.7.99.-). Catalysed by assimilatory nitrate reductase catalytic subunit: BSR55_14275.
(2) Nitrite => Ammonia. Ammonia + 3 NAD+ + 2 H2O <=> Nitrite + 3 NADH + 3 H+ (R00787, EC 1.7.1.15, 1.7.1.4). Catalysed by nitrite reductase (NADH) large subunit: BSR55_14285; nitrite reductase [NAD(P)H] large subunit: BSR55_14280. Alternatively: Ammonia + 3 NADP+ + 2 H2O <=> Nitrite + 3 NADPH + 3 H+ (R00789, EC 1.7.1.4). Catalysed by nitrite reductase [NAD(P)H] large subunit: BSR55_14280.
